KBase model GCF_000016425.1: Streptomycin biosynthesis
Organism: Salinispora tropica CNB-440
6 reactions and 9 genes.
The model file names no subsystems; reactions are grouped by the subsystem or pathway that their identifiers have in BiGG, VMH, KEGG or MetaCyc, so a group may be only a fragment of its pathway.

1. dTTP:alpha-D-glucose-1-phosphate thymidylyltransferase (rxn01675_c0), EC 2.7.7.24
   Glucose-1-phosphate + TTP <=> PPi + dTDPglucose  (cytosol)
   Genes: rfbA

2. dTDPglucose 4,6-hydro-lyase (rxn01997_c0), EC 4.2.1.46
   dTDPglucose => H2O + dTDP-4-oxo-6-deoxy-D-glucose  (cytosol)
   Genes: STROP_RS00205 and rfbB and rfbB

3. dTDP-4-dehydro-6-deoxy-D-glucose 3,5-epimerase (rxn02000_c0), EC 5.1.3.13
   dTDP-4-oxo-6-deoxy-D-glucose <=> dTDP-4-oxo-L-rhamnose  (cytosol)
   Genes: STROP_RS11150 and STROP_RS14545

4. dTDP-6-deoxy-L-mannose:NADP+ 4-oxidoreductase (rxn02003_c0), EC 1.1.1.133
   NADP + dTDP-rhamnose <=> NADPH + H+ + dTDP-4-oxo-L-rhamnose  (cytosol)
   Genes: STROP_RS05925

5. 1D-myo-Inositol 3-phosphate phosphohydrolase (rxn00883_c0), EC 3.1.3.25
   H2O + Inositol 3-phosphate => Phosphate + L-Inositol  (cytosol)
   Genes: STROP_RS07420 and STROP_RS22155

6. myo-Inositol:NAD+ 2-oxidoreductase (rxn00879_c0), EC 1.1.1.18
   NAD + L-Inositol <=> NADH + H+ + 2-Inosose  (cytosol)
   Genes: STROP_RS18445

Genes: STROP_RS11150, STROP_RS14545, STROP_RS00205, rfbB, STROP_RS18445, rfbA, STROP_RS07420, STROP_RS22155, STROP_RS05925